AGORA2 Helicobacter pylori GAM105Ai: Terpenoid backbone biosynthesis
Organism: Helicobacter pylori GAM105Ai
14 reactions and 9 genes.
Reactions are grouped by the subsystem they have in other AGORA2 strains.

1. 1-deoxy-D-xylulose 5-phosphate synthase, EC 4.1.3.37
   Glyceraldehyde 3-phosphate + H+ + Pyruvate -> CO2 + 1-deoxy-D-xylulose 5-phosphate  (cytoplasm)
   Genes: 1159022.3.620.peg

2. 1-deoxy-D-xylulose reductoisomerase, reversible, EC 1.1.1.267
   1-deoxy-D-xylulose 5-phosphate + H+ + NADPH <-> 2-C-methyl-D-erythritol 4-phosphate + NADP+  (cytoplasm)
   Genes: HMPREF1394_RS05270 or WP_001927609.1

3. 2-C-methyl-D-erythritol 4-phosphate cytidylyltransferase, EC 2.7.7.60
   2-C-methyl-D-erythritol 4-phosphate + CTP + H+ -> 4-(cytidine 5-diphospho)-2-C-methyl-D-erythritol + Diphosphate  (cytoplasm)
   Genes: HMPREF1394_RS07125

4. 4-(cytidine 5-diphospho)-2-C-methyl-D-erythritol kinase, EC 2.7.1.148
   4-(cytidine 5-diphospho)-2-C-methyl-D-erythritol + ATP -> 2-phospho-4-(cytidine 5-diphospho)-2-C-methyl-D-erythritol + ADP + H+  (cytoplasm)
   Genes: HMPREF1394_RS02585

5. 2-C-methyl-D-erythritol 2,4-cyclodiphosphate synthase, EC 4.6.1.12
   2-phospho-4-(cytidine 5-diphospho)-2-C-methyl-D-erythritol -> 2-C-methyl-D-erythritol 2,4-cyclodiphosphate + CMP  (cytoplasm)
   Genes: HMPREF1394_RS07125

6. 2C-methyl-D-erythritol 2,4 cyclodiphosphate dehydratase, EC 1.17.7.1
   2-C-methyl-D-erythritol 2,4-cyclodiphosphate + NADH -> 1-hydroxy-2-methyl-2-(E)-butenyl 4-diphosphate + H2O + NAD+  (cytoplasm)
   Genes: HMPREF1394_RS06635

7. 1-hydroxy-2-methyl-2-(E)-butenyl 4-diphosphate reductase (dmpp), EC 1.17.1.2
   1-hydroxy-2-methyl-2-(E)-butenyl 4-diphosphate + H+ + NADH -> Dimethylallyl diphosphate + H2O + NAD+  (cytoplasm)
   Genes: WP_000403562.1 or HMPREF1394_RS03930

8. 4-hydroxy-3-methylbut-2-enyl diphosphate reductase (NADP), reversible, EC 1.17.1.2
   1-hydroxy-2-methyl-2-(E)-butenyl 4-diphosphate + H+ + NADPH <-> Dimethylallyl diphosphate + H2O + NADP+  (cytoplasm)
   Genes: HMPREF1394_RS03930 or WP_000403562.1

9. dimethylallyl-diphosphate:leachianone-G 2-dimethylallyltransferase
   Dimethylallyl diphosphate + Leachianone G <-> Diphosphate + Sophoraflavanone G  (cytoplasm)
   Genes: HMPREF1394_RS05885

10. 1-hydroxy-2-methyl-2-(E)-butenyl 4-diphosphate reductase (ipdp), EC 1.17.1.2
   1-hydroxy-2-methyl-2-(E)-butenyl 4-diphosphate + H+ + NADH -> H2O + Isopentenyl diphosphate + NAD+  (cytoplasm)
   Genes: HMPREF1394_RS03930 or WP_000403562.1

11. all-trans-Heptaprenyltransferase, EC 2.5.1.90
   all-trans-Heptaprenyl diphosphate + Isopentenyl diphosphate -> all-trans-Octaprenyl diphosphate + Diphosphate  (cytoplasm)

12. trans-hexaprenyltranstransferase, EC 2.5.1.30
   all-trans-Hexaprenyl diphosphate + Isopentenyl diphosphate -> all-trans-Heptaprenyl diphosphate + Diphosphate  (cytoplasm)

13. Hexaprenyl-pyrophosphate-synthase, EC 2.5.1.83
   Farnesyl diphosphate + 3 Isopentenyl diphosphate -> all-trans-Hexaprenyl diphosphate + 3 Diphosphate  (cytoplasm)

14. isopentenyl-diphosphateNAD(P)+ oxidoreductase, EC 1.17.1.2
   1-hydroxy-2-methyl-2-(E)-butenyl 4-diphosphate + H+ + NADPH -> H2O + Isopentenyl diphosphate + NADP+  (cytoplasm)
   Genes: WP_000403562.1 or HMPREF1394_RS03930

Genes: HMPREF1394_RS02585, WP_000403562.1, HMPREF1394_RS03930, HMPREF1394_RS05270, WP_001927609.1, 1159022.3.620.peg, HMPREF1394_RS05885, HMPREF1394_RS06635, HMPREF1394_RS07125